Vitamins and Cofactor Biosynthesis in an organism or community that the file does not name
Subsystem of ModelinRefCondition_pap (SystemsBioinformatics/cbmpy), a genome-scale metabolic model of an organism or community that the file does not name. It holds 4 reactions.
The model file names no subsystems; reactions are grouped by the subsystem or pathway that their identifiers have in BiGG, VMH, KEGG or MetaCyc, so a group may be only a fragment of its pathway.

1. cob(II)yrinic acid a,c-diamide reductase
   NADH + 2 Cob(II)yrinate a,c diamide => H+ + NAD+ + 2 Cob(I)yrinate a,c diamide  (cytosol)

2. phosphopantothenate-cysteine ligase, EC 6.3.2.5
   CTP + L-Cysteine + D-4'-Phosphopantothenate => H+ + Phosphate + CDP + N-((R)-4-Phosphopantothenoyl)-L-cysteine  (cytosol)

3. adenosylcobinamide-phosphate synthase, EC 6.3.1.10
   ATP + Adenosyl cobyrinate hexaamide, Adenosylcobyric acid + D-1-Aminopropan-2-ol O-phosphate => ADP + H+ + Adenosyl cobinamide phosphate + Phosphate  (cytosol)

4. adenosylcobinamide-phosphate synthase, EC 6.3.1.10
   ATP + Adenosyl cobyrinate hexaamide, Adenosylcobyric acid + 1-Aminopropan-2-ol => ADP + H+ + Phosphate + Adenosyl cobinamide  (cytosol)